One subsystem of Desulfovibrio sp. 3_1_syn3 (cgj-tang/MAMBO_MCMC_run), a genome-scale metabolic model of Desulfovibrio sp.: 12 reactions and 110 genes.
The model file names no subsystems; reactions are grouped by the subsystem or pathway that their identifiers have in BiGG, VMH, KEGG or MetaCyc, so a group may be only a fragment of its pathway.

- ATP + H2O → ADP + H+ + phosphate in the cytosol. DM atp(c), no gene assigned.
- → DNA replication in the cytosol. DNA replication, encoded by (0000000.0.peg.1015 [g619] and 0000000.0.peg.1147 [g620] and 0000000.0.peg.1466 [g621] and 0000000.0.peg.1954 [g622] and 0000000.0.peg.2195 [g623] and 0000000.0.peg.2202 [g624] and 0000000.0.peg.2784 [g625] and 0000000.0.peg.2965 [g626] and 0000000.0.peg.400 [g627] and 0000000.0.peg.51 [g628] and 0000000.0.peg.643 [g629] and 0000000.0.peg.644 [g630] and 0000000.0.peg.645 [g631] and 0000000.0.peg.647 [g632]) or (0000000.0.peg.1015 [g619] and 0000000.0.peg.1147 [g620] and 0000000.0.peg.1466 [g621] and 0000000.0.peg.1954 [g622] and 0000000.0.peg.2202 [g624] and 0000000.0.peg.2965 [g626] and 0000000.0.peg.400 [g627] and 0000000.0.peg.51 [g628] and 0000000.0.peg.643 [g629] and 0000000.0.peg.644 [g630] and 0000000.0.peg.645 [g631] and 0000000.0.peg.647 [g632]).
- → Protein biosynthesis in the cytosol. Protein biosynthesis, encoded by 0000000.0.peg.100 [g633] or 0000000.0.peg.106 [g634] or 0000000.0.peg.1083 [g635] or (0000000.0.peg.1110 [g636] and 0000000.0.peg.1111 [g637] and 0000000.0.peg.1112 [g638]) or (0000000.0.peg.1199 [g639] and 0000000.0.peg.1200 [g640] and 0000000.0.peg.1201 [g641]) or 0000000.0.peg.1270 [g642] or 0000000.0.peg.1303 [g643] or 0000000.0.peg.1415 [g644] or 0000000.0.peg.1422 [g645] or (0000000.0.peg.1492 [g646] and 0000000.0.peg.382 [g647] and 0000000.0.peg.383 [g648]) or (0000000.0.peg.1605 [g649] and 0000000.0.peg.1606 [g650] and 0000000.0.peg.1607 [g651]) or 0000000.0.peg.1738 [g652] or (0000000.0.peg.1752 [g653] and 0000000.0.peg.650 [g654] and 0000000.0.peg.651 [g655] and 0000000.0.peg.653 [g656]) or (0000000.0.peg.1759 [g657] and 0000000.0.peg.1760 [g658] and 0000000.0.peg.1764 [g659] and 0000000.0.peg.1766 [g660] and 0000000.0.peg.1767 [g661]) or (0000000.0.peg.1888 [g662] and 0000000.0.peg.2603 [g663]) or (0000000.0.peg.1950 [g664] and 0000000.0.peg.2730 [g665]) or (0000000.0.peg.1984 [g666] and 0000000.0.peg.1985 [g667] and 0000000.0.peg.2285 [g668]) or 0000000.0.peg.2131 [g669] or 0000000.0.peg.234 [g670] or (0000000.0.peg.2553 [g671] and 0000000.0.peg.2555 [g672] and 0000000.0.peg.2556 [g673] and 0000000.0.peg.2558 [g674] and 0000000.0.peg.2561 [g675] and 0000000.0.peg.2564 [g676] and 0000000.0.peg.2565 [g677] and 0000000.0.peg.2567 [g678] and 0000000.0.peg.2568 [g679] and 0000000.0.peg.2569 [g680] and 0000000.0.peg.2570 [g681] and 0000000.0.peg.2571 [g682] and 0000000.0.peg.2572 [g683] and 0000000.0.peg.2573 [g684] and 0000000.0.peg.2574 [g685] and 0000000.0.peg.2575 [g686] and 0000000.0.peg.2576 [g687] and 0000000.0.peg.2577 [g688] and 0000000.0.peg.2578 [g689] and 0000000.0.peg.2579 [g690] and 0000000.0.peg.2580 [g691] and 0000000.0.peg.2581 [g692] and 0000000.0.peg.2582 [g693] and 0000000.0.peg.2583 [g694] and 0000000.0.peg.2584 [g695] and 0000000.0.peg.2585 [g696] and 0000000.0.peg.2586 [g697]) or (0000000.0.peg.2557 [g698] and 0000000.0.peg.2562 [g699] and 0000000.0.peg.2563 [g700] and 0000000.0.peg.2566 [g701]) or 0000000.0.peg.2716 [g702] or 0000000.0.peg.3060 [g703] or 0000000.0.peg.406 [g704] or (0000000.0.peg.65 [g705] and 0000000.0.peg.66 [g706]) or 0000000.0.peg.771 [g707] or 0000000.0.peg.820 [g708] or 0000000.0.peg.829 [g709] or 0000000.0.peg.947 [g302] or 0000000.0.peg.966 [g710] or (0000000.0.peg.991 [g711] and 0000000.0.peg.993 [g712] and 0000000.0.peg.994 [g713] and 0000000.0.peg.995 [g714] and 0000000.0.peg.997 [g715]).
- → RNA transcription in the cytosol. RNA transcription, encoded by (0000000.0.peg.1082 [g723] and 0000000.0.peg.1133 [g724] and 0000000.0.peg.1392 [g725] and 0000000.0.peg.1768 [g726] and 0000000.0.peg.1769 [g727] and 0000000.0.peg.1955 [g728] and 0000000.0.peg.220 [g729] and 0000000.0.peg.2554 [g730] and 0000000.0.peg.44 [g731] and 0000000.0.peg.836 [g732]) or (0000000.0.peg.1082 [g723] and 0000000.0.peg.1133 [g724] and 0000000.0.peg.1392 [g725] and 0000000.0.peg.1768 [g726] and 0000000.0.peg.1769 [g727] and 0000000.0.peg.1955 [g728] and 0000000.0.peg.2554 [g730] and 0000000.0.peg.44 [g731] and 0000000.0.peg.836 [g732] and 0000000.0.peg.964 [g733]) or (0000000.0.peg.1082 [g723] and 0000000.0.peg.1392 [g725] and 0000000.0.peg.1768 [g726] and 0000000.0.peg.1769 [g727] and 0000000.0.peg.1893 [g734] and 0000000.0.peg.1955 [g728] and 0000000.0.peg.220 [g729] and 0000000.0.peg.2554 [g730] and 0000000.0.peg.44 [g731] and 0000000.0.peg.836 [g732]) or (0000000.0.peg.1082 [g723] and 0000000.0.peg.1392 [g725] and 0000000.0.peg.1768 [g726] and 0000000.0.peg.1769 [g727] and 0000000.0.peg.1893 [g734] and 0000000.0.peg.1955 [g728] and 0000000.0.peg.2554 [g730] and 0000000.0.peg.44 [g731] and 0000000.0.peg.836 [g732] and 0000000.0.peg.964 [g733]).
Boundary reactions, cytosol, leaves the system: 4-Hydroxy-benzyl alcohol; cardiolipin (tetratetradecanoyl, n-C14:0); cardiolipin (tetrahexadecanoyl, n-C16:0); cardiolipin (tetraoctadecanoyl, n-C18:0); cardiolipin (14-methyl-pentadecanoyl, iso-C16).
Boundary reactions, extracellular, leaves the system: Lead; Tetrathionate.
Boundary reactions, cytosol, both ways: 5,6-Dimethylbenzimidazole.

Genes: 0000000.0.peg.1015, 0000000.0.peg.1147, 0000000.0.peg.1466, 0000000.0.peg.1954, 0000000.0.peg.2195, 0000000.0.peg.2202, 0000000.0.peg.2784, 0000000.0.peg.2965, 0000000.0.peg.400, 0000000.0.peg.51, 0000000.0.peg.643, 0000000.0.peg.644, 0000000.0.peg.645, 0000000.0.peg.647, 0000000.0.peg.100, 0000000.0.peg.106, 0000000.0.peg.1083, 0000000.0.peg.1110, 0000000.0.peg.1111, 0000000.0.peg.1112, 0000000.0.peg.1199, 0000000.0.peg.1200, 0000000.0.peg.1201, 0000000.0.peg.1270, 0000000.0.peg.1303, 0000000.0.peg.1415, 0000000.0.peg.1422, 0000000.0.peg.1492, 0000000.0.peg.382, 0000000.0.peg.383, 0000000.0.peg.1605, 0000000.0.peg.1606, 0000000.0.peg.1607, 0000000.0.peg.1738, 0000000.0.peg.1752, 0000000.0.peg.650, 0000000.0.peg.651, 0000000.0.peg.653, 0000000.0.peg.1759, 0000000.0.peg.1760, 0000000.0.peg.1764, 0000000.0.peg.1766, 0000000.0.peg.1767, 0000000.0.peg.1888, 0000000.0.peg.2603, 0000000.0.peg.1950, 0000000.0.peg.2730, 0000000.0.peg.1984, 0000000.0.peg.1985, 0000000.0.peg.2285, 0000000.0.peg.2131, 0000000.0.peg.234, 0000000.0.peg.2553, 0000000.0.peg.2555, 0000000.0.peg.2556, 0000000.0.peg.2558, 0000000.0.peg.2561, 0000000.0.peg.2564, 0000000.0.peg.2565, 0000000.0.peg.2567, 0000000.0.peg.2568, 0000000.0.peg.2569, 0000000.0.peg.2570, 0000000.0.peg.2571, 0000000.0.peg.2572, 0000000.0.peg.2573, 0000000.0.peg.2574, 0000000.0.peg.2575, 0000000.0.peg.2576, 0000000.0.peg.2577, 0000000.0.peg.2578, 0000000.0.peg.2579, 0000000.0.peg.2580, 0000000.0.peg.2581, 0000000.0.peg.2582, 0000000.0.peg.2583, 0000000.0.peg.2584, 0000000.0.peg.2585, 0000000.0.peg.2586, 0000000.0.peg.2557, 0000000.0.peg.2562, 0000000.0.peg.2563, 0000000.0.peg.2566, 0000000.0.peg.2716, 0000000.0.peg.3060, 0000000.0.peg.406, 0000000.0.peg.65, 0000000.0.peg.66, 0000000.0.peg.771, 0000000.0.peg.820, 0000000.0.peg.829, 0000000.0.peg.947, 0000000.0.peg.966, 0000000.0.peg.991, 0000000.0.peg.993, 0000000.0.peg.994, 0000000.0.peg.995, 0000000.0.peg.997, 0000000.0.peg.1082, 0000000.0.peg.1133, 0000000.0.peg.1392, 0000000.0.peg.1768, 0000000.0.peg.1769, 0000000.0.peg.1955, 0000000.0.peg.220, 0000000.0.peg.2554, 0000000.0.peg.44, 0000000.0.peg.836, 0000000.0.peg.964, 0000000.0.peg.1893

Subsystem: Exchange/demand reaction